Cardiolipin Biosynthesis CL(14:1(11Z)/15:1(11Z)/18:1(9Z)/25:1(9Z)) (PW009873)

Organism: Saccharomyces cerevisiae S288C
Source: YMDB

Metabolites
Coenzyme A; Glycerol 3-phosphate; Pyrophosphate; LPA(16:0/0:0); Cytidine triphosphate; Palmityl-CoA; Dihydroxyacetone phosphate; Cytidine monophosphate; NADPH; NADP; hexadec-2-enoyl-CoA; palmitoyl-CoA; hydron; water; phosphate; PA(16:0/16:1(9Z)); CL(14:1(11Z)/15:1(11Z)/18:1(9Z)/25:1(9Z)); 1-MLCL(0:0/16:0/16:0/16:0); 2-MLCL(16:0/16:0/16:0/0:0); CDP-DG(14:1(11Z)/15:1(11Z)); CDP-DG(18:1(9Z)/25:1(9Z)); PA(14:1(11Z)/15:1(11Z)); PGP(16:0/16:0); PG(16:0/16:0); Glycerone phosphate